Alternate Carbon and Nitrogen source, Amines and Polyamines Metabolism in an organism or community that the file does not name
Subsystem of SRR9220590.asm1 (Gibbons-Lab/2021_microbiome_course_data), a genome-scale metabolic model of an organism or community that the file does not name. It holds 9 reactions and 5 genes.
The model file names no subsystems; reactions are grouped by the subsystem or pathway that their identifiers have in BiGG, VMH, KEGG or MetaCyc, so a group may be only a fragment of its pathway.

1. Betaine-aldehyde dehydrogenase, EC 1.2.1.8
   Betaine aldehyde + H2O + NADP+ → Glycine betaine + 2 H+ + NADPH  (cytosol)
   Genes: k141_37_1

2. Glycine betaine demethylase
   Glycine betaine + H2O + O2 → N,N-Dimethylglycine + Formaldehyde + Hydrogen peroxide  (cytosol)
   Genes: k141_67_128

3. Dimethylglycine dehydrogenase
   N,N-Dimethylglycine + H2O + NAD+ ⇌ Formaldehyde + H+ + NADH + Sarcosine  (cytosol)
   Genes: k141_19_9

4. Sarcosine oxidase  tetrahydrofolate dependent
   O2 + Sarcosine + 5,6,7,8-Tetrahydrofolate → Glycine + Hydrogen peroxide + 5,10-Methylenetetrahydrofolate  (cytosol)
   Genes: k141_18_36

5. CHOLINE-SULFATASE-RXN, EC 3.1.6.6
   Choline sulfate + H2O → Choline + H+ + Sulfate  (cytosol)
   Genes: k141_63_45

6. Carnitine 3 dehydrogenase
   L-Carnitine + NAD+ → 3 dehydrocarnitine + H+ + NADH  (cytosol)

7. 3 oxoacid CoA transferase  Succinyl CoA dehydrocarnitine
   3 dehydrocarnitine + Succinyl-CoA → 3 dehydrocarnitine coenzyme A + Succinate  (cytosol)

8. Glycine betaine CoA C acetyltransferase
   CoA + 3 dehydrocarnitine coenzyme A ⇌ Acetyl-CoA + Glycine betaine coenzyme A  (cytosol)

9. Glycine betaine CoA thioesterase
   Glycine betaine coenzyme A + H2O → CoA + Glycine betaine + H+  (cytosol)